Pyruvate metabolism in Eisenbergiella massiliensis
Subsystem of 1720294.6 (emmamglass/ProbioticsAndWomensHealth), a genome-scale metabolic model of Eisenbergiella massiliensis. It holds 11 reactions and 29 genes.
The model file names no subsystems; reactions are grouped by the subsystem or pathway that their identifiers have in BiGG, VMH, KEGG or MetaCyc, so a group may be only a fragment of its pathway.
Gene identifiers with a prefix, such as bhu:bhn_I1455, appear to be sequence matches in KEGG and can belong to other species.

1. Glyoxalase Ii, EC 3.1.2.6
   (R)-S-Lactoylglutathione + H2O <=> D-Lactate + GSH + H+  (cytosol)
   Genes: bhu:bhn_I1455 or thz:CELL2_07645 or lfu:HR49_12280 or aman:B6F84_12130 or ppn:Palpr_0624 or pih:UB51_18525 or haxi:HAALTHF_35130n or paej:H70737_11670

2. (R)-S-Lactoylglutathione methylglyoxal-lyase (isomerizing), EC 4.4.1.5
   (R)-S-Lactoylglutathione <=> GSH + 2-Oxopropanal  (cytosol)
   Genes: cbol:CGC65_08455 or haer:DU502_03185 or bprs:CK3_00260 or pod:PODO_20160 or acac:EYQ97_12865 or gym:GYMC10_0573

3. D-Lactate Dehydrogenase, EC 1.1.1.28
   NAD + D-Lactate <=> NADH + Pyruvate + H+  (cytosol)
   Genes: elm:ELI_3346 or cac:CA_C1543

4. Pyruvate Formate Lyase, EC 2.3.1.54
   CoA + Pyruvate <=> Formate + Acetyl-CoA  (cytosol)
   Genes: ral:Rumal_1175 or csh:Closa_0317 or rum:CK1_20720 or vsh:BSZ05_25675

5. Ppdk, EC 2.7.9.1
   ATP + Phosphate + Pyruvate => Phosphoenolpyruvate + PPi + AMP + 2 H+  (cytosol)
   Genes: cpy:Cphy_0651

6. NTP:pyruvate O2-phosphotransferase, EC 2.7.1.40
   NTP + Pyruvate <=> NDP + Phosphoenolpyruvate + H+  (cytosol)
   Genes: bhu:bhn_I0075

7. 'malic' enzyme, EC 1.1.1.38, 1.1.1.39
   NAD + L-Malate <=> NADH + CO2 + Pyruvate  (cytosol)
   Genes: rim:ROI_11900

8. L-Lactate Dehydrogenase (Ferricytochrome), EC 1.1.2.3
   2 Cytochrome c3+ + L-Lactate <=> Pyruvate + 2 H+ + 2 Cytochrome c2+  (cytosol)
   Genes: spiu:SPICUR_03650

9. Lactate Racemase, EC 5.1.2.1
   L-Lactate <=> D-Lactate  (cytosol)
   Genes: acac:EYQ97_07915 or sgp:SpiGrapes_3097

10. Acylphosphatase, EC 3.6.1.7
   H2O + Acetylphosphate => Phosphate + Acetate + H+  (cytosol)
   Genes: crn:CAR_c06720 or rum:CK1_15480

11. Oxaloacetate Carboxy-Lyase (Pyruvate-Forming), EC 1.1.1.38, 1.1.1.40, 4.1.1.112
   Oxaloacetate + H+ => CO2 + Pyruvate  (cytosol)
   Genes: bhu:bhn_I1152